AGORA2 Acinetobacter baumannii NIPH 146: Transport, periplasmatic (part 2 of 2)
Organism: Acinetobacter baumannii NIPH 146
313 reactions.

- ATP [cytosol] + Glycyl-L-methionine [periplasm] + H2O [cytosol] -> ADP [cytosol] + Glycyl-L-methionine [cytosol] + H+ [cytosol] + phosphate [cytosol]. Glycyl-L-methionine transport via ABC system, periplasmatic, no gene assigned.
- Glycylphenylalanine [extracellular space] <-> Glycylphenylalanine [periplasm]. Glycylphenylalanine diffusion extracellular to periplasm, no gene assigned.
- ATP [cytosol] + Glycylphenylalanine [periplasm] + H2O [cytosol] -> ADP [cytosol] + Glycylphenylalanine [cytosol] + H+ [cytosol] + phosphate [cytosol]. Glycyl-L-phenylalanine transport via ABC system, periplasmatic, no gene assigned.
- Glycylproline [extracellular space] <-> Glycylproline [periplasm]. Glycylproline diffusion extracellular to periplasm, no gene assigned.
- ATP [cytosol] + Glycylproline [periplasm] + H2O [cytosol] -> ADP [cytosol] + Glycylproline [cytosol] + H+ [cytosol] + phosphate [cytosol]. Glycyl-L-proline transport via ABC system, periplasmatic, no gene assigned.
- Glycyl-L-tyrosine [extracellular space] <-> Glycyl-L-tyrosine [periplasm]. Glycyl-L-tyrosine diffusion extracellular to periplasm, no gene assigned.
- ATP [cytosol] + Glycyl-L-tyrosine [periplasm] + H2O [cytosol] -> ADP [cytosol] + Glycyl-L-tyrosine [cytosol] + H+ [cytosol] + phosphate [cytosol]. Glycyl-L-tyrosine transport via ABC system, periplasmatic, no gene assigned.
- Glycine [extracellular space] <-> Glycine [periplasm]. Glycine diffusion extracellular to periplasm, no gene assigned.
- Glycine [periplasm] + H+ [periplasm] <-> Glycine [cytosol] + H+ [cytosol]. Glycine Reversible Transport via Proton Symport, periplasmatic, no gene assigned.
- H2O [extracellular space] <-> H2O [periplasm]. Water diffusion extracellular to periplasm, no gene assigned.
- H2O [periplasm] <-> H2O [cytosol]. H2O Transport via Diffusion, periplasmatic, no gene assigned.
- Malonate [extracellular space] <-> Malonate [periplasm]. Malonate diffusion extracellular to periplasm, no gene assigned.
- Malonate [periplasm] + Sodium [periplasm] <-> Malonate [cytosol] + Sodium [cytosol]. Transport of malonate [extraorganism-cytosol](secondary symport), periplasmatic, no gene assigned.
- Hexadecanoate (n-C16:0) [extracellular space] <-> Hexadecanoate (n-C16:0) [periplasm]. Hexadecanoate (n-C16:0) diffusion extracellular to periplasm, no gene assigned.
- H+ [periplasm] + Hexadecanoate (n-C16:0) [periplasm] -> H+ [cytosol] + Hexadecanoate (n-C16:0) [cytosol]. Hexadecanoate transport via proton symport, periplasmatic, no gene assigned.
- hexanesulfonate [extracellular space] <-> hexanesulfonate [periplasm]. hexanesulfonate diffusion extracellular to periplasm, no gene assigned.
- ATP [cytosol] + H2O [cytosol] + hexanesulfonate [periplasm] -> ADP [cytosol] + H+ [cytosol] + hexanesulfonate [cytosol] + phosphate [cytosol]. hexanesulfonate transport via ABC system, periplasmatic, no gene assigned.
- ATP [cytosol] + H2O [cytosol] + Hg2+ [cytosol] -> ADP [cytosol] + H+ [cytosol] + Hg2+ [periplasm] + phosphate [cytosol]. Mercury (Hg+2) ABC transporter, periplasmatic, no gene assigned.
- Hg2+ [extracellular space] <-> Hg2+ [periplasm]. Hg2+ diffusion extracellular to periplasm, no gene assigned.
- L-histidine [extracellular space] <-> L-histidine [periplasm]. L-histidine diffusion extracellular to periplasm, no gene assigned.
- L-histidine [cytosol] <-> L-histidine [periplasm]. Transport of L-Histidine by Y+ Transporter, periplasmatic, no gene assigned.
- ATP [cytosol] + H2O [cytosol] + L-histidine [periplasm] -> ADP [cytosol] + H+ [cytosol] + L-histidine [cytosol] + phosphate [cytosol]. L-histidine transport via ABC system, periplasmatic (EC 3.6.3.21), no gene assigned.
- H+ [periplasm] + L-histidine [periplasm] -> H+ [cytosol] + L-histidine [cytosol]. L histidine transport in via proton symport, periplasmatic, no gene assigned.
- Hypoxanthine [extracellular space] <-> Hypoxanthine [periplasm]. Hypoxanthine diffusion extracellular to periplasm, no gene assigned.
- Hypoxanthine [periplasm] <-> Hypoxanthine [cytosol]. Hypoxanthine Transport, periplasmatic, no gene assigned.
- H+ [extracellular space] <-> H+ [periplasm]. proton diffusion extracellular to periplasm, no gene assigned.
- L-isoleucine [extracellular space] <-> L-isoleucine [periplasm]. L-isoleucine diffusion extracellular to periplasm, no gene assigned.
- H+ [periplasm] + L-isoleucine [periplasm] <-> H+ [cytosol] + L-isoleucine [cytosol]. L-isoleucine reversible transport via proton symport, periplasmatic, no gene assigned.
- Isethionic acid [extracellular space] <-> Isethionic acid [periplasm]. Isethionic acid diffusion extracellular to periplasm, no gene assigned.
- ATP [cytosol] + H2O [cytosol] + Isethionic acid [periplasm] -> ADP [cytosol] + H+ [cytosol] + Isethionic acid [cytosol] + phosphate [cytosol]. isethionate transport via ABC system, periplasmatic, no gene assigned.
- D-lactate [extracellular space] <-> D-lactate [periplasm]. D-lactate diffusion extracellular to periplasm, no gene assigned.
- H+ [periplasm] + D-lactate [periplasm] <-> H+ [cytosol] + D-lactate [cytosol]. D-Lactate Transport via Proton Symport, periplasmatic, no gene assigned.
- L-lactate [extracellular space] <-> L-lactate [periplasm]. L-lactate diffusion extracellular to periplasm, no gene assigned.
- H+ [periplasm] + L-lactate [periplasm] <-> H+ [cytosol] + L-lactate [cytosol]. L-Lactate Reversible Transport via Proton Symport, periplasmatic, no gene assigned.
- L-cysteate(1-) [extracellular space] <-> L-cysteate(1-) [periplasm]. L-cysteate(1-) diffusion extracellular to periplasm, no gene assigned.
- L-cysteate(1-) [periplasm] + ATP [cytosol] + H2O [cytosol] -> L-cysteate(1-) [cytosol] + ADP [cytosol] + H+ [cytosol] + phosphate [cytosol]. L-cysteate transport via ABC system, periplasmatic, no gene assigned.
- L-leucine [extracellular space] <-> L-leucine [periplasm]. L-leucine diffusion extracellular to periplasm, no gene assigned.
- H+ [periplasm] + L-leucine [periplasm] <-> H+ [cytosol] + L-leucine [cytosol]. L-leucine reversible transport via proton symport, periplasmatic, no gene assigned.
- L-lysine [extracellular space] <-> L-lysine [periplasm]. L-lysine diffusion extracellular to periplasm, no gene assigned.
- H+ [periplasm] + L-lysine [cytosol] -> H+ [cytosol] + L-lysine [periplasm]. L-lysine transport out via proton antiport (cytoplasm to extracellular), periplasmatic, no gene assigned.
- Maltose [extracellular space] <-> Maltose [periplasm]. Maltose diffusion extracellular to periplasm, no gene assigned.
- Maltose [periplasm] + Phosphoenolpyruvate [cytosol] -> Maltose 6-phosphate [cytosol] + Pyruvate [cytosol]. maltose transport via PEP:Pyr PTS, periplasmatic, no gene assigned.
- L-malate [extracellular space] <-> L-malate [periplasm]. (S)-malate(2-) diffusion extracellular to periplasm, no gene assigned.
- 2 H+ [periplasm] + L-malate [periplasm] -> 2 H+ [cytosol] + L-malate [cytosol]. Malate transport via proton symport (2 H), periplasmatic, no gene assigned.
- H+ [periplasm] + L-malate [periplasm] <-> H+ [cytosol] + L-malate [cytosol]. L-malate reversible transport via proton symport, periplasmatic, no gene assigned.
- D-Mannose [extracellular space] <-> D-Mannose [periplasm]. D-Mannose diffusion extracellular to periplasm, no gene assigned.
- D-Mannose [periplasm] + Phosphoenolpyruvate [cytosol] -> D-Mannose 6-phosphate [cytosol] + Pyruvate [cytosol]. D-mannose transport via PEP:Pyr PTS, periplasmatic, no gene assigned.
- methanol [extracellular space] <-> methanol [periplasm]. methanol diffusion extracellular to periplasm, no gene assigned.
- methanol [periplasm] <-> methanol [cytosol]. Methanol Diffusion, periplasmatic, no gene assigned.
- L-methionyl-L-alanine [extracellular space] <-> L-methionyl-L-alanine [periplasm]. L-methionyl-L-alanine diffusion extracellular to periplasm, no gene assigned.
- ATP [cytosol] + H2O [cytosol] + L-methionyl-L-alanine [periplasm] -> ADP [cytosol] + H+ [cytosol] + L-methionyl-L-alanine [cytosol] + phosphate [cytosol]. L-methionyl-L-alanine transport via ABC system, periplasmatic, no gene assigned.
- L-methionine-R-sulfoxide [extracellular space] <-> L-methionine-R-sulfoxide [periplasm]. L-methionine-R-sulfoxide diffusion extracellular to periplasm, no gene assigned.
- ATP [cytosol] + H2O [cytosol] + L-methionine-R-sulfoxide [periplasm] -> ADP [cytosol] + H+ [cytosol] + L-methionine-R-sulfoxide [cytosol] + phosphate [cytosol]. L-methionine R-oxide transport via ABC system, periplasmatic, no gene assigned.
- L-Methionine Sulfoxide [extracellular space] <-> L-Methionine Sulfoxide [periplasm]. L-Methionine Sulfoxide diffusion extracellular to periplasm, no gene assigned.
- ATP [cytosol] + H2O [cytosol] + L-Methionine Sulfoxide [periplasm] -> ADP [cytosol] + H+ [cytosol] + L-Methionine Sulfoxide [cytosol] + phosphate [cytosol]. L-methionine S-oxide transport via ABC system, periplasmatic, no gene assigned.
- D-Methionine [extracellular space] <-> D-Methionine [periplasm]. D-Methionine diffusion extracellular to periplasm, no gene assigned.
- ATP [cytosol] + H2O [cytosol] + D-Methionine [periplasm] -> ADP [cytosol] + H+ [cytosol] + D-Methionine [cytosol] + phosphate [cytosol]. D-methionine transport via ABC system, periplasmatic, no gene assigned.
- L-methionine [extracellular space] <-> L-methionine [periplasm]. L-methionine diffusion extracellular to periplasm, no gene assigned.
- ATP [cytosol] + H2O [cytosol] + L-methionine [periplasm] -> ADP [cytosol] + H+ [cytosol] + L-methionine [cytosol] + phosphate [cytosol]. L-methionine transport via ABC system, periplasmatic, no gene assigned.
- magnesium [extracellular space] <-> magnesium [periplasm]. magnesium diffusion extracellular to periplasm, no gene assigned.
- ATP [cytosol] + H2O [cytosol] + magnesium [periplasm] -> ADP [cytosol] + H+ [cytosol] + magnesium [cytosol] + phosphate [cytosol]. magnesium transport via ABC system, periplasmatic, no gene assigned.
- magnesium [cytosol] <-> magnesium [periplasm]. magnesium transport in/out via permease (no H+), periplasmatic, no gene assigned.
- Menaquinone 8 [cytosol] <-> Menaquinone 8 [periplasm]. Menaquinone Secretion/ Uptake (Menaquinone 8), periplasmatic, no gene assigned.
- Menaquinone 8 [extracellular space] <-> Menaquinone 8 [periplasm]. Menaquinone 8 diffusion extracellular to periplasm, no gene assigned.
- Mn2+ [extracellular space] <-> Mn2+ [periplasm]. Mn2+ diffusion extracellular to periplasm, no gene assigned.
- H+ [periplasm] + Mn2+ [periplasm] -> H+ [cytosol] + Mn2+ [cytosol]. manganese transport in via proton symport, periplasmatic, no gene assigned.
- D-Mannitol [extracellular space] <-> D-Mannitol [periplasm]. D-Mannitol diffusion extracellular to periplasm, no gene assigned.
- D-Mannitol [periplasm] + Phosphoenolpyruvate [cytosol] -> D-Mannitol 1-phosphate [cytosol] + Pyruvate [cytosol]. mannitol transport via PEP:Pyr PTS, periplasmatic, no gene assigned.
- 3-(n-Morpholino)Propanesulfonic Acid [extracellular space] <-> 3-(n-Morpholino)Propanesulfonic Acid [periplasm]. 3-(n-Morpholino)Propanesulfonic Acid diffusion extracellular to periplasm, no gene assigned.
- ATP [cytosol] + H2O [cytosol] + 3-(n-Morpholino)Propanesulfonic Acid [periplasm] -> ADP [cytosol] + H+ [cytosol] + 3-(n-Morpholino)Propanesulfonic Acid [cytosol] + phosphate [cytosol]. MOPS transport via ABC system, periplasmatic, no gene assigned.
- methanesulfonate [extracellular space] <-> methanesulfonate [periplasm]. methanesulfonate diffusion extracellular to periplasm, no gene assigned.
- ATP [cytosol] + H2O [cytosol] + methanesulfonate [periplasm] -> ADP [cytosol] + H+ [cytosol] + methanesulfonate [cytosol] + phosphate [cytosol]. methanesulfonate transport via ABC system (periplasm), periplasmatic, no gene assigned.
- Sodium [extracellular space] <-> Sodium [periplasm]. Sodium diffusion extracellular to periplasm, no gene assigned.
- Nicotinate [extracellular space] <-> Nicotinate [periplasm]. Nicotinate diffusion extracellular to periplasm, no gene assigned.
- Nicotinate [periplasm] -> Nicotinate [cytosol]. Uptake of Nicotinic Acid , periplasmatic, no gene assigned.
- Nitrosochloramphenicol [extracellular space] <-> Nitrosochloramphenicol [periplasm]. Nitrosochloramphenicol diffusion extracellular to periplasm, no gene assigned.
- Nitrosochloramphenicol [periplasm] <-> Nitrosochloramphenicol [cytosol]. Nitrosochloramphenicol transport, reversible, hypothetical reaction, periplasmatic, no gene assigned.
- Ammonium [periplasm] <-> Ammonium [cytosol]. Transport of Ammonium ion, periplasmatic, no gene assigned.
- Ammonium [extracellular space] <-> Ammonium [periplasm]. Ammonium diffusion extracellular to periplasm, no gene assigned.
- Nitrite [extracellular space] <-> Nitrite [periplasm]. Nitrite diffusion extracellular to periplasm, no gene assigned.
- Nitrate [extracellular space] <-> Nitrate [periplasm]. Nitrate diffusion extracellular to periplasm, no gene assigned.
- ATP [cytosol] + H2O [cytosol] + Nitrate [periplasm] -> ADP [cytosol] + H+ [cytosol] + Nitrate [cytosol] + phosphate [cytosol]. nitrate transport via ABC system, periplasmatic (EC 3.6.3.26), no gene assigned.
- H+ [periplasm] + Nitrate [periplasm] -> H+ [cytosol] + Nitrate [cytosol]. nitrate transport in via proton symport, periplasmatic, no gene assigned.
- Nitrazepam, Benzalin, Neozepam [extracellular space] <-> Nitrazepam, Benzalin, Neozepam [periplasm]. Nitrazepam, Benzalin, Neozepam diffusion extracellular to periplasm, no gene assigned.
- Nitrazepam, Benzalin, Neozepam [periplasm] <-> Nitrazepam, Benzalin, Neozepam [cytosol]. Nitrazepam transport, reversible, hypothetical reaction, periplasmatic, no gene assigned.
- O2 [periplasm] -> O2 [cytosol]. O2 transport in via diffusion, periplasmatic, no gene assigned.
- O2 [extracellular space] <-> O2 [periplasm]. O2 diffusion extracellular to periplasm, no gene assigned.
- octadecanoate (n-C18:0) [extracellular space] <-> octadecanoate (n-C18:0) [periplasm]. octadecanoate (n-C18:0) diffusion extracellular to periplasm, no gene assigned.
- H+ [periplasm] + octadecanoate (n-C18:0) [periplasm] -> H+ [cytosol] + octadecanoate (n-C18:0) [cytosol]. Octadecanoate transport via proton symport, periplasmatic, no gene assigned.
- oxalate(2-) [cytosol] -> oxalate(2-) [periplasm]. Oxalate secretion by diffusion, periplasmatic, no gene assigned.
- oxalate(2-) [extracellular space] <-> oxalate(2-) [periplasm]. oxalate(2-) diffusion extracellular to periplasm, no gene assigned.
- phenylacetate [extracellular space] <-> phenylacetate [periplasm]. phenylacetate diffusion extracellular to periplasm, no gene assigned.
- H+ [periplasm] + phenylacetate [periplasm] <-> H+ [cytosol] + phenylacetate [cytosol]. phenylacetate transport in via proton symporter, periplasmatic, no gene assigned.
- Lead [extracellular space] <-> Lead [periplasm]. Lead diffusion extracellular to periplasm, no gene assigned.
- ATP [cytosol] + H2O [cytosol] + Lead [cytosol] -> ADP [cytosol] + H+ [cytosol] + Lead [periplasm] + phosphate [cytosol]. Lead (Pb+2) ABC transporter, periplasmatic, no gene assigned.
- Protoheme [extracellular space] <-> Protoheme [periplasm]. Protoheme diffusion extracellular to periplasm, no gene assigned.
- ATP [cytosol] + H2O [cytosol] + Protoheme [periplasm] -> ADP [cytosol] + H+ [cytosol] + Protoheme [cytosol] + phosphate [cytosol]. Heme transport via ABC system, periplasmatic, no gene assigned.
- L-phenylalanine [extracellular space] <-> L-phenylalanine [periplasm]. L-phenylalanine diffusion extracellular to periplasm, no gene assigned.
- H+ [periplasm] + L-phenylalanine [periplasm] -> H+ [cytosol] + L-phenylalanine [cytosol]. L-phenylalanine transport via proton symport, periplasmatic, no gene assigned.
- L-phenylalanine [periplasm] <-> L-phenylalanine [cytosol]. Transport of L-Phenylalanine  via Diffusion, periplasmatic, no gene assigned.
- keto-phenylpyruvate [extracellular space] <-> keto-phenylpyruvate [periplasm]. keto-phenylpyruvate diffusion extracellular to periplasm, no gene assigned.
- H+ [periplasm] + keto-phenylpyruvate [periplasm] <-> H+ [cytosol] + keto-phenylpyruvate [cytosol]. Phenylpyruvate transport in via proton symport reversible, periplasmatic, no gene assigned.
- Pimelate [extracellular space] <-> Pimelate [periplasm]. Pimelate diffusion extracellular to periplasm, no gene assigned.
- Pimelate [periplasm] <-> Pimelate [cytosol]. pimelate transport via diffusion, reversible, periplasmatic, no gene assigned.
- ATP [cytosol] + H2O [cytosol] + phosphate [periplasm] -> ADP [cytosol] + H+ [cytosol] + 2 phosphate [cytosol]. phosphate transport via ABC system, periplasmatic, no gene assigned.
- H+ [periplasm] + phosphate [periplasm] -> H+ [cytosol] + phosphate [cytosol]. PIt6b irreversible, periplasmatic, no gene assigned.
- 3 Sodium [periplasm] + phosphate [periplasm] -> 3 Sodium [cytosol] + phosphate [cytosol]. PIt7ir, periplasmatic, no gene assigned.
- phosphate [extracellular space] <-> phosphate [periplasm]. hydrogenphosphate diffusion extracellular to periplasm, no gene assigned.
- (R)-Pantothenate [extracellular space] <-> (R)-Pantothenate [periplasm]. (R)-Pantothenate diffusion extracellular to periplasm, no gene assigned.
- Sodium [periplasm] + (R)-Pantothenate [periplasm] -> Sodium [cytosol] + (R)-Pantothenate [cytosol]. Pantothenate sodium symporter, periplasmatic, no gene assigned.
- H+ [cytosol] + Diphosphate [cytosol] -> H+ [periplasm] + Diphosphate [periplasm]. Diphosphate export via proton symport, periplasmatic, no gene assigned.
- Diphosphate [extracellular space] <-> Diphosphate [periplasm]. Diphosphate diffusion extracellular to periplasm, no gene assigned.
- L-proline [extracellular space] <-> L-proline [periplasm]. L-proline diffusion extracellular to periplasm, no gene assigned.
- L-proline [periplasm] <-> L-proline [cytosol]. Transport of Proline via Pat4, periplasmatic, no gene assigned.
- ATP [cytosol] + H2O [cytosol] + L-proline [periplasm] -> ADP [cytosol] + H+ [cytosol] + phosphate [cytosol] + L-proline [cytosol]. L-proline transport via ABC system, periplasmatic, no gene assigned.
- H+ [periplasm] + L-proline [periplasm] -> H+ [cytosol] + L-proline [cytosol]. L proline transport in via proton symport, periplasmatic, no gene assigned.
- Sodium [periplasm] + L-proline [periplasm] -> Sodium [cytosol] + L-proline [cytosol]. Na+/Proline-L Symporter, periplasmatic, no gene assigned.
- Riboflavin [extracellular space] <-> Riboflavin [periplasm]. Riboflavin diffusion extracellular to periplasm, no gene assigned.
- H+ [periplasm] + Riboflavin [periplasm] <-> H+ [cytosol] + Riboflavin [cytosol]. riboflavin transport in via proton symport reversible, periplasmatic, no gene assigned.
- Salicin [extracellular space] <-> Salicin [periplasm]. Salicin diffusion extracellular to periplasm, no gene assigned.
- Phosphoenolpyruvate [cytosol] + Salicin [periplasm] -> Pyruvate [cytosol] + Salicin 6-phosphate [cytosol]. salicin transport via PEP:Pyr PTS, periplasmatic, no gene assigned.
- D-glucitol [extracellular space] <-> D-glucitol [periplasm]. D-glucitol diffusion extracellular to periplasm, no gene assigned.
- Phosphoenolpyruvate [cytosol] + D-glucitol [periplasm] -> Pyruvate [cytosol] + D-Sorbitol 6-phosphate [cytosol]. D sorbitol transport via PEPPyr PTS, periplasmatic, no gene assigned.
- D-serine [extracellular space] <-> D-serine [periplasm]. D-serine diffusion extracellular to periplasm, no gene assigned.
- H+ [periplasm] + D-serine [periplasm] <-> H+ [cytosol] + D-serine [cytosol]. d_Serine transport via proton symport, periplasmatic, no gene assigned.
- L-serine [extracellular space] <-> L-serine [periplasm]. L-serine diffusion extracellular to periplasm, no gene assigned.
- H+ [periplasm] + L-serine [periplasm] <-> H+ [cytosol] + L-serine [cytosol]. L-serine reversible transport via proton symport, periplasmatic, no gene assigned.
- sulfate [extracellular space] <-> sulfate [periplasm]. sulfate diffusion extracellular to periplasm, no gene assigned.
- H+ [periplasm] + sulfate [periplasm] <-> H+ [cytosol] + sulfate [cytosol]. sulfate transport in via proton symport, periplasmatic, no gene assigned.
- ATP [cytosol] + H2O [cytosol] + sulfate [periplasm] -> ADP [cytosol] + H+ [cytosol] + phosphate [cytosol] + sulfate [cytosol]. sulfate transport via ABC system, periplasmatic (EC 3.6.3.25), no gene assigned.
- Spermidine [extracellular space] <-> Spermidine [periplasm]. Spermidine diffusion extracellular to periplasm, no gene assigned.
- ATP [cytosol] + H2O [cytosol] + Spermidine [periplasm] -> ADP [cytosol] + H+ [cytosol] + phosphate [cytosol] + Spermidine [cytosol]. spermidine transport via ABC system, periplasmatic (EC 3.6.3.31), no gene assigned.
- Succinate [extracellular space] <-> Succinate [periplasm]. Succinate diffusion extracellular to periplasm, no gene assigned.
- 2 H+ [periplasm] + Succinate [periplasm] -> 2 H+ [cytosol] + Succinate [cytosol]. succinate transport via proton symport (2 H), periplasmatic, no gene assigned.
- Succinate [cytosol] <-> Succinate [periplasm]. Succinate transport via diffusion, periplasmatic, no gene assigned.
- Sucrose [extracellular space] <-> Sucrose [periplasm]. Sucrose diffusion extracellular to periplasm, no gene assigned.
- Phosphoenolpyruvate [cytosol] + Sucrose [periplasm] -> Pyruvate [cytosol] + Sucrose 6-phosphate [cytosol]. sucrose transport via PEP:Pyr PTS, periplasmatic, no gene assigned.
- sulfoacetate [extracellular space] <-> sulfoacetate [periplasm]. sulfoacetate diffusion extracellular to periplasm, no gene assigned.
- ATP [cytosol] + H2O [cytosol] + sulfoacetate [periplasm] -> ADP [cytosol] + H+ [cytosol] + phosphate [cytosol] + sulfoacetate [cytosol]. sulfoacetate transport via ABC system, periplasmatic, no gene assigned.
- Taurine [extracellular space] <-> Taurine [periplasm]. Taurine diffusion extracellular to periplasm, no gene assigned.
- ATP [cytosol] + H2O [cytosol] + Taurine [periplasm] -> ADP [cytosol] + H+ [cytosol] + phosphate [cytosol] + Taurine [cytosol]. taurine transport via ABC system, periplasmatic (EC 3.6.3.36), no gene assigned.
- Thiamin [extracellular space] <-> Thiamin [periplasm]. Thiamin diffusion extracellular to periplasm, no gene assigned.
- H+ [cytosol] + Thiamin [periplasm] <-> H+ [periplasm] + Thiamin [cytosol]. Thiamine Transport in via Proton Antiport, periplasmatic, no gene assigned.
- Trehalose [extracellular space] <-> Trehalose [periplasm]. Trehalose diffusion extracellular to periplasm, no gene assigned.
- Phosphoenolpyruvate [cytosol] + Trehalose [periplasm] -> Pyruvate [cytosol] + alpha,alpha-Trehalose 6-phosphate [cytosol]. trehalose transport via PEP:Pyr PTS, periplasmatic (EC 2.7.1.69), no gene assigned.
- L-tryptophan [extracellular space] <-> L-tryptophan [periplasm]. L-tryptophan diffusion extracellular to periplasm, no gene assigned.
- H+ [periplasm] + L-tryptophan [periplasm] <-> H+ [cytosol] + L-tryptophan [cytosol]. L-tryptophan reversible transport via proton symport, periplasmatic, no gene assigned.
- thiosulfate(2-) [extracellular space] <-> thiosulfate(2-) [periplasm]. thiosulfate(2-) diffusion extracellular to periplasm, no gene assigned.
- ATP [cytosol] + H2O [cytosol] + thiosulfate(2-) [periplasm] -> ADP [cytosol] + H+ [cytosol] + phosphate [cytosol] + thiosulfate(2-) [cytosol]. thiosulfate transport via ABC system, periplasmatic (EC 3.6.3.25), no gene assigned.
- tetradecanoate (n-C14:0) [extracellular space] <-> tetradecanoate (n-C14:0) [periplasm]. tetradecanoate (n-C14:0) diffusion extracellular to periplasm, no gene assigned.
- H+ [periplasm] + tetradecanoate (n-C14:0) [periplasm] -> H+ [cytosol] + tetradecanoate (n-C14:0) [cytosol]. Tetradecanoate transport via proton symport, periplasmatic, no gene assigned.
- L-tyrosine [extracellular space] <-> L-tyrosine [periplasm]. L-tyrosine diffusion extracellular to periplasm, no gene assigned.
- H+ [periplasm] + L-tyrosine [periplasm] <-> H+ [cytosol] + L-tyrosine [cytosol]. L-tyrosine reversible transport via proton symport, periplasmatic, no gene assigned.
- uracil [extracellular space] <-> uracil [periplasm]. uracil diffusion extracellular to periplasm, no gene assigned.
- H+ [periplasm] + uracil [periplasm] -> H+ [cytosol] + uracil [cytosol]. uracil transport in via proton symport, periplasmatic, no gene assigned.
- L-valine [extracellular space] <-> L-valine [periplasm]. L-valine diffusion extracellular to periplasm, no gene assigned.
- H+ [periplasm] + L-valine [periplasm] <-> H+ [cytosol] + L-valine [cytosol]. L-valine reversible transport via proton symport, periplasmatic, no gene assigned.
- Xanthine [extracellular space] <-> Xanthine [periplasm]. Xanthine diffusion extracellular to periplasm, no gene assigned.
- H+ [periplasm] + Xanthine [periplasm] -> H+ [cytosol] + Xanthine [cytosol]. xanthine transport in via proton symport, periplasmatic, no gene assigned.